KBase model GCF_000600005.1: Folate biosynthesis
Organism: Snodgrassella alvi wkB2
15 reactions and 12 genes.
The model file names no subsystems; reactions are grouped by the subsystem or pathway that their identifiers have in BiGG, VMH, KEGG or MetaCyc, so a group may be only a fragment of its pathway.

1. 5,6,7,8-tetrahydrobiopterin:NAD+ oxidoreductase, EC 1.5.1.34, 1.6.99.7
   NADH + H+ + Dihydrobiopterin <=> NAD + Tetrahydrobiopterin  (cytosol)
   Genes: nfsB

2. 5,6,7,8-tetrahydrobiopterin:NADP+ oxidoreductase, EC 1.5.1.34
   NADPH + H+ + Dihydrobiopterin <=> NADP + Tetrahydrobiopterin  (cytosol)
   Genes: nfsB

3. chorismate:L-glutamine aminotransferase, EC 2.6.1.85
   L-Glutamine + Chorismate <=> L-Glutamate + ADC  (cytosol)
   Genes: SALWKB2_RS05550 or SALWKB2_RS05550

4. 7,8-dihydropteroate:L-glutamate ligase (ADP-forming), EC 6.3.2.12, 6.3.2.17
   ATP + L-Glutamate + Dihydropteroate => ADP + Phosphate + H+ + Dihydrofolate  (cytosol)
   Genes: folC

5. Tetrahydrofolate:L-glutamate gamma-ligase (ADP-forming), EC 6.3.2.17
   ATP + L-Glutamate + Tetrahydrofolate => ADP + Phosphate + H+ + THF-L-glutamate  (cytosol)
   Genes: folC

6. 4-amino-4-deoxychorismate pyruvate-lyase, EC 4.1.3.38
   ADC => Pyruvate + H+ + ABEE  (cytosol)

7. 2-amino-4-hydroxy-6-hydroxymethyl-7,8-dihydropteridine-diphosphate:4-aminobenzoate 2-amino-4-hydroxydihydropteridine-6-methenyltransferase, EC 2.5.1.15
   ABEE + 2-Amino-4-hydroxy-6-hydroxymethyl-7-8-dihydropteridinediphosphate => PPi + H+ + Dihydropteroate  (cytosol)
   Genes: folP

8. 2-amino-4-hydroxy-6-hydroxymethyl-7,8-dihydropteridine:4-aminobenzoate 2-amino-4-hydroxydihydropteridine-6-methenyltransferase, EC 2.5.1.15
   ABEE + 6-hydroxymethyl dihydropterin <=> H2O + Dihydropteroate  (cytosol)
   Genes: folP

9. GTP 8,9-hydrolase, EC 3.5.4.16
   H2O + GTP => Formamidopyrimidine nucleoside triphosphate  (cytosol)
   Genes: folE2

10. formamidopyrimidine nucleoside triphosphate amidohydrolase, EC 3.5.4.16
   H2O + Formamidopyrimidine nucleoside triphosphate <=> Formate + H+ + 2,5-Diaminopyrimidine nucleoside triphosphate  (cytosol)
   Genes: folE2

11. 2,5-Diaminopyrimidine nucleoside triphosphate mutase, EC 3.5.4.16
   2,5-Diaminopyrimidine nucleoside triphosphate <=> 2,5-Diamino-6-(5'-triphosphoryl-3',4'-trihydroxy-2'-oxopentyl)- amino-4-oxopyrimidine  (cytosol)
   Genes: folE2

12. 2-Amino-4-hydroxy-6-(erythro-1,2,3-trihydroxypropyl) dihydropteridine triphosphate hydrolase, EC 3.5.4.16
   2,5-Diamino-6-(5'-triphosphoryl-3',4'-trihydroxy-2'-oxopentyl)- amino-4-oxopyrimidine => H2O + 7,8-Dihydroneopterin 3'-triphosphate  (cytosol)
   Genes: folE2

13. 2-Amino-4-hydroxy-6-(erythro-1,2,3-trihydroxypropyl) dihydropteridine triphosphate phosphohydrolase (alkaline optimum), EC 3.1.3.1
   3 H2O + 7,8-Dihydroneopterin 3'-triphosphate => 3 Phosphate + 3 H+ + Dihydroneopterin  (cytosol)
   Genes: SALWKB2_RS07180 and SALWKB2_RS07205 and SALWKB2_RS06810 and SALWKB2_RS03595 and SALWKB2_RS01075

14. 2-amino-4-hydroxy-6-(D-erythro-1,2,3-trihydroxypropyl)-7,8-dihydropteridine glycolaldehyde-lyase, EC 4.1.2.25
   Dihydroneopterin <=> Glycolaldehyde + 6-hydroxymethyl dihydropterin  (cytosol)
   Genes: folB

15. ATP:2-amino-4-hydroxy-6-hydroxymethyl-7,8-dihydropteridine 6'-pyrophosphotransferase, EC 2.7.6.3
   ATP + 6-hydroxymethyl dihydropterin <=> AMP + H+ + 2-Amino-4-hydroxy-6-hydroxymethyl-7-8-dihydropteridinediphosphate  (cytosol)
   Genes: folK

Genes: folP, folB, folE2, folK, SALWKB2_RS07180, SALWKB2_RS07205, SALWKB2_RS06810, SALWKB2_RS03595, SALWKB2_RS01075, nfsB, SALWKB2_RS05550, folC